# Metabolic pathways - Paraburkholderia edwinii (part 5 of 10)
KEGG pathway pew01100
Organism: Paraburkholderia edwinii (Prokaryotes > Bacteria > Betaproteobacteria > Paraburkholderia)
Genes are placed on KEGG's reference pathway by orthology. The organism may not use every step.

Methionine biosynthesis, aspartate => homoserine => methionine (module M00017, partly present)
1) L-Aspartate <=> 4-Phospho-L-aspartate. Reaction R00480 (KZJ38_13820), as in step 1 of module M00016.
2) 4-Phospho-L-aspartate <=> L-Aspartate 4-semialdehyde. Reaction R02291 (asd), as in step 2 of module M00016.
3) L-Aspartate 4-semialdehyde <=> L-Homoserine. Reaction R01773 (KZJ38_10000), as in step 3 of module M00018. Alternatively: Reaction R01775 (KZJ38_10000), as in step 3 of module M00018.
4) L-Homoserine <=> O-Succinyl-L-homoserine. Succinyl-CoA + L-Homoserine <=> CoA + O-Succinyl-L-homoserine (R01777, EC 2.3.1.46). Catalysed by homoserine O-acetyltransferase/O-succinyltransferase: KZJ38_00630, KZJ38_11385, KZJ38_14730, KZJ38_23895.
5) O-Succinyl-L-homoserine <=> L-Cystathionine. Reaction R03260. No gene is listed for this step.
6) From the product of step 3: L-Homoserine <=> O-Phospho-L-homoserine. Reaction R01771 (KZJ38_35975), as in step 4 of module M00018.
7) O-Phospho-L-homoserine <=> L-Cystathionine. Reaction R13363. No gene is listed for this step.
8) L-Cystathionine <=> L-Homocysteine. L-Cystathionine + H2O <=> L-Homocysteine + Ammonia + Pyruvate (R01286, EC 4.4.1.13). Catalysed by cysteine-S-conjugate beta-lyase: KZJ38_10250.
9) L-Homocysteine <=> L-Methionine. 5-Methyltetrahydrofolate + L-Homocysteine <=> Tetrahydrofolate + L-Methionine (R00946, EC 2.1.1.13). Catalysed by 5-methyltetrahydrofolate--homocysteine methyltransferase: KZJ38_21765, metH (KZJ38_21770). Alternatively: 5-Methyltetrahydropteroyltri-L-glutamate + L-Homocysteine <=> Tetrahydropteroyltri-L-glutamate + L-Methionine (R04405, EC 2.1.1.14). Catalysed by 5-methyltetrahydropteroyltriglutamate--homocysteine methyltransferase: metE (KZJ38_33175).

Reductive citrate cycle (Arnon-Buchanan cycle) (module M00173, partly present)
1) Acetyl-CoA <=> Pyruvate. Reaction R01196 or R10866. No gene is listed for this step.
2) Pyruvate <=> Phosphoenolpyruvate. ATP + Pyruvate + H2O <=> AMP + Phosphoenolpyruvate + Orthophosphate (R00199, EC 2.7.9.2). Catalysed by pyruvate, water dikinase: ppsA (KZJ38_13380).
3) Phosphoenolpyruvate <=> Oxaloacetate. Orthophosphate + Oxaloacetate <=> H2O + Phosphoenolpyruvate + CO2 (R00345, EC 4.1.1.31). Catalysed by phosphoenolpyruvate carboxylase: ppc (KZJ38_15400).
4) Oxaloacetate <=> (S)-Malate. Reaction R00342 (KZJ38_36260), as in step 10 of module M00009.
5) (S)-Malate <=> Fumarate. Reaction R01082 (KZJ38_08695, fumC), as in step 9 of module M00009.
6) Fumarate <=> Succinate. Reaction R02164 (sdhA, KZJ38_11610, KZJ38_36235, sdhC, sdhD, KZJ38_22680, KZJ38_22705, KZJ38_22700), as in step 8 of module M00009.
7) Succinate <=> Succinyl-CoA. Reaction R00405 (sucD, sucC), as in step 7 of module M00009.
8) Succinyl-CoA <=> 2-Oxoglutarate. Reaction R01197. No gene is listed for this step.
9) 2-Oxoglutarate <=> Isocitrate. Reaction R00267 (KZJ38_11955, icd), as in step 3 of module M00009.
10) Isocitrate <=> cis-Aconitate. Reaction R01900 (acnA), as in step 2 of module M00009.
11) cis-Aconitate <=> Citrate. Reaction R01325 (acnA), as in step 2 of module M00009.
12) Citrate <=> (3S)-Citryl-CoA. Reaction R01322. No gene is listed for this step.
13) (3S)-Citryl-CoA <=> Oxaloacetate + Acetyl-CoA. Reaction R00354. No gene is listed for this step.

Pimeloyl-ACP biosynthesis, BioC-BioH pathway, malonyl-ACP => pimeloyl-ACP (module M00572, partly present)
1) Malonyl-[acyl-carrier protein] <=> Malonyl-[acp] methyl ester. S-Adenosyl-L-methionine + Malonyl-[acyl-carrier protein] <=> S-Adenosyl-L-homocysteine + Malonyl-[acp] methyl ester (R09543, EC 2.1.1.197). Catalysed by malonyl-CoA O-methyltransferase: KZJ38_21340.
2) Malonyl-[acp] methyl ester <=> 3-Ketoglutaryl-[acp] methyl ester. Malonyl-[acp] methyl ester + Malonyl-[acyl-carrier protein] <=> 3-Ketoglutaryl-[acp] methyl ester + CO2 + Acyl-carrier protein (R10115, EC 2.3.1.179, 2.3.1.41). Catalysed by 3-oxoacyl-[acyl-carrier-protein] synthase I: KZJ38_06230, KZJ38_06250; 3-oxoacyl-[acyl-carrier-protein] synthase II: KZJ38_06245, fabF.
3) 3-Ketoglutaryl-[acp] methyl ester <=> 3-Hydroxyglutaryl-[acp] methyl ester. 3-Ketoglutaryl-[acp] methyl ester + NADPH + H+ <=> 3-Hydroxyglutaryl-[acp] methyl ester + NADP+ (R10116, EC 1.1.1.100). Catalysed by 3-oxoacyl-[acyl-carrier protein] reductase: KZJ38_01700, KZJ38_06240, fabG, KZJ38_08125, KZJ38_15375, KZJ38_17405, KZJ38_17560, KZJ38_20975, KZJ38_22750, KZJ38_25660, KZJ38_27400, KZJ38_28875, KZJ38_33605, KZJ38_34650.
4) 3-Hydroxyglutaryl-[acp] methyl ester <=> Enoylglutaryl-[acp] methyl ester. 3-Hydroxyglutaryl-[acp] methyl ester <=> Enoylglutaryl-[acp] methyl ester + H2O (R10117, EC 4.2.1.59). Catalysed by 3-hydroxyacyl-[acyl-carrier-protein] dehydratase: fabZ.
5) Enoylglutaryl-[acp] methyl ester <=> Glutaryl-[acp] methyl ester. Enoylglutaryl-[acp] methyl ester + NADPH + H+ <=> Glutaryl-[acp] methyl ester + NADP+ (R10118, EC 1.3.1.10). Catalysed by enoyl-[acyl-carrier protein] reductase I: fabI.
6) Glutaryl-[acp] methyl ester <=> 3-Ketopimeloyl-[acp] methyl ester. Glutaryl-[acp] methyl ester + Malonyl-[acyl-carrier protein] <=> 3-Ketopimeloyl-[acp] methyl ester + CO2 + Acyl-carrier protein (R10119, EC 2.3.1.179, 2.3.1.41). Catalysed by 3-oxoacyl-[acyl-carrier-protein] synthase I: KZJ38_06230, KZJ38_06250; 3-oxoacyl-[acyl-carrier-protein] synthase II: KZJ38_06245, fabF.
7) 3-Ketopimeloyl-[acp] methyl ester <=> 3-Hydroxypimeloyl-[acp] methyl ester. 3-Ketopimeloyl-[acp] methyl ester + NADPH + H+ <=> 3-Hydroxypimeloyl-[acp] methyl ester + NADP+ (R10120, EC 1.1.1.100). Catalysed by 3-oxoacyl-[acyl-carrier protein] reductase: KZJ38_01700, KZJ38_06240, fabG, KZJ38_08125, KZJ38_15375, KZJ38_17405, KZJ38_17560, KZJ38_20975, KZJ38_22750, KZJ38_25660, KZJ38_27400, KZJ38_28875, KZJ38_33605, KZJ38_34650.
8) 3-Hydroxypimeloyl-[acp] methyl ester <=> Enoylpimeloyl-[acp] methyl ester. 3-Hydroxypimeloyl-[acp] methyl ester <=> Enoylpimeloyl-[acp] methyl ester + H2O (R10121, EC 4.2.1.59). Catalysed by 3-hydroxyacyl-[acyl-carrier-protein] dehydratase: fabZ.
9) Enoylpimeloyl-[acp] methyl ester <=> Pimeloyl-[acyl-carrier protein] methyl ester. Enoylpimeloyl-[acp] methyl ester + NADPH + H+ <=> Pimeloyl-[acyl-carrier protein] methyl ester + NADP+ (R10122, EC 1.3.1.10). Catalysed by enoyl-[acyl-carrier protein] reductase I: fabI.
10) Pimeloyl-[acyl-carrier protein] methyl ester <=> Pimeloyl-[acyl-carrier protein]. Reaction R09725. No gene is listed for this step.

C5 isoprenoid biosynthesis, non-mevalonate pathway (module M00096, partly present)
1) D-Glyceraldehyde 3-phosphate + Pyruvate <=> 1-Deoxy-D-xylulose 5-phosphate. Pyruvate + D-Glyceraldehyde 3-phosphate <=> 1-Deoxy-D-xylulose 5-phosphate + CO2 (R05636, EC 2.2.1.7). Catalysed by 1-deoxy-D-xylulose-5-phosphate synthase: dxs (KZJ38_35905).
2) 1-Deoxy-D-xylulose 5-phosphate <=> 2-C-Methyl-D-erythritol 4-phosphate. 2-C-Methyl-D-erythritol 4-phosphate + NADP+ <=> 1-Deoxy-D-xylulose 5-phosphate + NADPH + H+ (R05688, EC 1.1.1.267). Catalysed by 1-deoxy-D-xylulose-5-phosphate reductoisomerase: KZJ38_13435.
3) 2-C-Methyl-D-erythritol 4-phosphate <=> 4-(Cytidine 5'-diphospho)-2-C-methyl-D-erythritol. 2-C-Methyl-D-erythritol 4-phosphate + CTP <=> 4-(Cytidine 5'-diphospho)-2-C-methyl-D-erythritol + Diphosphate (R05633, EC 2.7.7.60). Catalysed by 2-C-methyl-D-erythritol 4-phosphate cytidylyltransferase: ispD (KZJ38_10350).
4) 4-(Cytidine 5'-diphospho)-2-C-methyl-D-erythritol <=> 2-Phospho-4-(cytidine 5'-diphospho)-2-C-methyl-D-erythritol. 4-(Cytidine 5'-diphospho)-2-C-methyl-D-erythritol + ATP <=> 2-Phospho-4-(cytidine 5'-diphospho)-2-C-methyl-D-erythritol + ADP (R05634, EC 2.7.1.148). Catalysed by 4-diphosphocytidyl-2-C-methyl-D-erythritol kinase: ispE (KZJ38_21130).
5) 2-Phospho-4-(cytidine 5'-diphospho)-2-C-methyl-D-erythritol <=> 2-C-Methyl-D-erythritol 2,4-cyclodiphosphate. 2-Phospho-4-(cytidine 5'-diphospho)-2-C-methyl-D-erythritol <=> 2-C-Methyl-D-erythritol 2,4-cyclodiphosphate + CMP (R05637, EC 4.6.1.12). Catalysed by 2-C-methyl-D-erythritol 2,4-cyclodiphosphate synthase: ispF (KZJ38_10355).
6) 2-C-Methyl-D-erythritol 2,4-cyclodiphosphate <=> 1-Hydroxy-2-methyl-2-butenyl 4-diphosphate. 2-C-Methyl-D-erythritol 2,4-cyclodiphosphate + 2 Reduced ferredoxin <=> 1-Hydroxy-2-methyl-2-butenyl 4-diphosphate + H2O + 2 Oxidized ferredoxin (R08689, EC 1.17.7.1). Catalysed by (E)-4-hydroxy-3-methylbut-2-enyl-diphosphate synthase: ispG (KZJ38_13995). Alternatively: 1-Hydroxy-2-methyl-2-butenyl 4-diphosphate + H2O + Oxidized flavodoxin <=> 2-C-Methyl-D-erythritol 2,4-cyclodiphosphate + Reduced flavodoxin (R10859, EC 1.17.7.3). Catalysed by (E)-4-hydroxy-3-methylbut-2-enyl-diphosphate synthase: ispG.
7) 1-Hydroxy-2-methyl-2-butenyl 4-diphosphate <=> Isopentenyl diphosphate. 1-Hydroxy-2-methyl-2-butenyl 4-diphosphate + 2 Reduced ferredoxin + 2 H+ <=> Isopentenyl diphosphate + 2 Oxidized ferredoxin + H2O (R05884, EC 1.17.7.4). Catalysed by 4-hydroxy-3-methylbut-2-en-1-yl diphosphate reductase: ispH (KZJ38_19530), ispH (KZJ38_23990).
8) Isopentenyl diphosphate <=> Dimethylallyl diphosphate. Reaction R01123. No gene is listed for this step.

Methionine salvage pathway (module M00034, partly present)
1) L-Methionine <=> S-Adenosyl-L-methionine. Orthophosphate + Diphosphate + S-Adenosyl-L-methionine <=> ATP + L-Methionine + H2O (R00177, EC 2.5.1.6). Catalysed by S-adenosylmethionine synthetase: metK (KZJ38_00545).
2) S-Adenosyl-L-methionine <=> S-Adenosylmethioninamine. Reaction R00178. No gene is listed for this step.
3) S-Adenosylmethioninamine <=> 5'-Methylthioadenosine. S-Adenosylmethioninamine + Putrescine <=> 5'-Methylthioadenosine + Spermidine (R01920, EC 2.5.1.16). Catalysed by spermidine synthase: speE (KZJ38_04245).
4) 5'-Methylthioadenosine <=> 5-Methylthio-D-ribose. 5'-Methylthioadenosine + H2O <=> Adenine + 5-Methylthio-D-ribose (R01401, EC 3.2.2.9). Catalysed by adenosylhomocysteine nucleosidase: KZJ38_07995.
5) 5-Methylthio-D-ribose <=> S-Methyl-5-thio-D-ribose 1-phosphate. ATP + 5-Methylthio-D-ribose <=> ADP + S-Methyl-5-thio-D-ribose 1-phosphate (R04143, EC 2.7.1.100). Catalysed by 5-methylthioribose kinase: mtnK (KZJ38_08765).
- Alternative to steps 4-5: 5'-Methylthioadenosine <=> S-Methyl-5-thio-D-ribose 1-phosphate. 5'-Methylthioadenosine + Orthophosphate <=> Adenine + S-Methyl-5-thio-D-ribose 1-phosphate (R01402, EC 2.4.2.28). Catalysed by purine-nucleoside/S-methyl-5'-thioadenosine phosphorylase / adenosine deaminase: pgeF.
6) S-Methyl-5-thio-D-ribose 1-phosphate <=> S-Methyl-5-thio-D-ribulose 1-phosphate (R04420, EC 5.3.1.23). Catalysed by methylthioribose-1-phosphate isomerase: mtnA (KZJ38_08770).
7) S-Methyl-5-thio-D-ribulose 1-phosphate <=> 2,3-Diketo-5-methylthiopentyl-1-phosphate. Reaction R07392. No gene is listed for this step.
8) 2,3-Diketo-5-methylthiopentyl-1-phosphate <=> 2-Hydroxy-3-keto-5-methylthiopentenyl-1-phosphate. Reaction R07393. No gene is listed for this step.
9) 2-Hydroxy-3-keto-5-methylthiopentenyl-1-phosphate <=> 1,2-Dihydroxy-5-(methylthio)pent-1-en-3-one. Reaction R07394. No gene is listed for this step.
10) 1,2-Dihydroxy-5-(methylthio)pent-1-en-3-one <=> 4-Methylthio-2-oxobutanoic acid. Reaction R07364. No gene is listed for this step.
11) 4-Methylthio-2-oxobutanoic acid <=> L-Methionine. 4-Methylthio-2-oxobutanoic acid + L-Glutamate <=> L-Methionine + 2-Oxoglutarate (R07396, EC 2.6.1.57). Catalysed by aromatic-amino-acid transaminase: KZJ38_08605.

Phenylacetate degradation, phenylaxetate => acetyl-CoA/succinyl-CoA (module M00878, partly present)
1) Phenylacetic acid <=> Phenylacetyl-CoA. ATP + Phenylacetic acid + CoA <=> AMP + Diphosphate + Phenylacetyl-CoA (R02539, EC 6.2.1.30). Catalysed by phenylacetate-CoA ligase: paaF (KZJ38_03750).
2) Phenylacetyl-CoA <=> 2-(1,2-Epoxy-1,2-dihydrophenyl)acetyl-CoA. Phenylacetyl-CoA + Oxygen + NADPH + H+ <=> 2-(1,2-Epoxy-1,2-dihydrophenyl)acetyl-CoA + H2O + NADP+ (R09838, EC 1.14.13.149). Catalysed by ring-1,2-phenylacetyl-CoA epoxidase subunit PaaA: paaA (KZJ38_02820); ring-1,2-phenylacetyl-CoA epoxidase subunit PaaB: paaB (KZJ38_02815); ring-1,2-phenylacetyl-CoA epoxidase subunit PaaC: paaC (KZJ38_02810); ring-1,2-phenylacetyl-CoA epoxidase subunit PaaD: KZJ38_02805; ring-1,2-phenylacetyl-CoA epoxidase subunit PaaE: paaK (KZJ38_02800).
3) 2-(1,2-Epoxy-1,2-dihydrophenyl)acetyl-CoA <=> 2-Oxepin-2(3H)-ylideneacetyl-CoA (R09837, EC 5.3.3.18). Catalysed by 2-(1,2-epoxy-1,2-dihydrophenyl)acetyl-CoA isomerase: paaG (KZJ38_03760).
4) 2-Oxepin-2(3H)-ylideneacetyl-CoA <=> 3-Oxo-5,6-dehydrosuberyl-CoA semialdehyde. Reaction R09836. No gene is listed for this step.
5) 3-Oxo-5,6-dehydrosuberyl-CoA semialdehyde <=> 3-Oxo-5,6-dehydrosuberyl-CoA. Reaction R09820. No gene is listed for this step.
6) 3-Oxo-5,6-dehydrosuberyl-CoA <=> 5-Carboxy-2-pentenoyl-CoA. 3-Oxo-5,6-dehydrosuberyl-CoA + CoA <=> 5-Carboxy-2-pentenoyl-CoA + Acetyl-CoA (R09839, EC 2.3.1.223). Catalysed by 2-(1,2-epoxy-1,2-dihydrophenyl)acetyl-CoA isomerase: paaG.
7) 5-Carboxy-2-pentenoyl-CoA <=> (3S)-3-Hydroxyadipyl-CoA. 5-Carboxy-2-pentenoyl-CoA + H2O <=> (3S)-3-Hydroxyadipyl-CoA (R06942, EC 4.2.1.17). Catalysed by enoyl-CoA hydratase: KZJ38_03770.
8) (3S)-3-Hydroxyadipyl-CoA <=> 3-Oxoadipyl-CoA. (3S)-3-Hydroxyadipyl-CoA + NAD+ <=> 3-Oxoadipyl-CoA + NADH + H+ (R06941, EC 1.1.1.157). Catalysed by 3-hydroxybutyryl-CoA dehydrogenase: KZJ38_08465.
9) 3-Oxoadipyl-CoA <=> Succinyl-CoA. Succinyl-CoA + Acetyl-CoA <=> CoA + 3-Oxoadipyl-CoA (R00829, EC 2.3.1.16). Catalysed by acetyl-CoA acyltransferase: KZJ38_20760.

NAD biosynthesis, tryptophan => quinolinate => NAD (module M00912, partly present)
1) L-Tryptophan <=> L-Formylkynurenine. L-Tryptophan + Oxygen <=> L-Formylkynurenine (R00678, EC 1.13.11.11). Catalysed by tryptophan 2,3-dioxygenase: kynA (KZJ38_19950).
2) L-Formylkynurenine <=> L-Kynurenine. L-Formylkynurenine + H2O <=> Formate + L-Kynurenine (R01959, EC 3.5.1.9). Catalysed by arylformamidase: kynB (KZJ38_19940).
3) L-Kynurenine <=> 3-Hydroxy-L-kynurenine. Reaction R01960. No gene is listed for this step.
4) 3-Hydroxy-L-kynurenine <=> 3-Hydroxyanthranilate. 3-Hydroxy-L-kynurenine + H2O <=> 3-Hydroxyanthranilate + L-Alanine (R02668, EC 3.7.1.3). Catalysed by kynureninase: kynU (KZJ38_19945).
5) 3-Hydroxyanthranilate <=> 2-Amino-3-carboxymuconate semialdehyde. Reaction R02665. No gene is listed for this step.
6) 2-Amino-3-carboxymuconate semialdehyde <=> Quinolinate. Quinolinate + H2O <=> 2-Amino-3-carboxymuconate semialdehyde (R04293). Non-enzymatic.
7) Quinolinate <=> Nicotinate D-ribonucleotide. Reaction R03348 (nadC), as in step 3 of module M00115.
8) Nicotinate D-ribonucleotide <=> Deamino-NAD+. Reaction R03005 (KZJ38_08100), as in step 4 of module M00115.
9) Deamino-NAD+ <=> NAD+. Reaction R00189 (nadE), as in step 5 of module M00115. Alternatively: Reaction R00257 (KZJ38_15350), as in step 5 of module M00115.

De novo pyrimidine biosynthesis, glutamine (+ PRPP) => UMP (module M00051, partly present)
1) L-Glutamine <=> Carbamoyl phosphate. 2 ATP + L-Glutamine + HCO3- + H2O <=> 2 ADP + Orthophosphate + L-Glutamate + Carbamoyl phosphate (R00575, EC 6.3.5.5). Catalysed by carbamoyl-phosphate synthase large subunit: carB (KZJ38_07645); carbamoyl-phosphate synthase small subunit: carA (KZJ38_07640).
2) Carbamoyl phosphate <=> N-Carbamoyl-L-aspartate. Carbamoyl phosphate + L-Aspartate <=> Orthophosphate + N-Carbamoyl-L-aspartate (R01397, EC 2.1.3.2). Catalysed by aspartate carbamoyltransferase catalytic subunit: KZJ38_16320, KZJ38_30165.
3) N-Carbamoyl-L-aspartate <=> (S)-Dihydroorotate. (S)-Dihydroorotate + H2O <=> N-Carbamoyl-L-aspartate (R01993, EC 3.5.2.3). Catalysed by dihydroorotase: pyrC (KZJ38_04440), KZJ38_16315, KZJ38_29340.
4) (S)-Dihydroorotate <=> Orotate. (S)-Dihydroorotate + Quinone <=> Orotate + Hydroquinone (R01868, EC 1.3.5.2). Catalysed by dihydroorotate dehydrogenase: KZJ38_09640.
5) Orotate + 5-Phospho-alpha-D-ribose 1-diphosphate <=> Orotidine 5'-phosphate. Orotidine 5'-phosphate + Diphosphate <=> Orotate + 5-Phospho-alpha-D-ribose 1-diphosphate (R01870, EC 2.4.2.10). Catalysed by orotate phosphoribosyltransferase: KZJ38_02755.
6) Orotidine 5'-phosphate <=> UMP. Orotidine 5'-phosphate <=> UMP + CO2 (R00965, EC 4.1.1.23). Catalysed by orotidine-5'-phosphate decarboxylase: pyrF (KZJ38_04195).

Leucine degradation, leucine => acetoacetate + acetyl-CoA (module M00036, partly present)
1) L-Leucine <=> 4-Methyl-2-oxopentanoate. L-Leucine + 2-Oxoglutarate <=> 4-Methyl-2-oxopentanoate + L-Glutamate (R01090, EC 2.6.1.42). Catalysed by branched-chain amino acid aminotransferase: KZJ38_20230.
2) 4-Methyl-2-oxopentanoate + Enzyme N6-(lipoyl)lysine => [Dihydrolipoyllysine-residue (2-methylpropanoyl)transferase] S-(3-methylbutanoyl)dihydrolipoyllysine. Reaction R07601 then R07602. No gene is listed for this step.
3) [Dihydrolipoyllysine-residue (2-methylpropanoyl)transferase] S-(3-methylbutanoyl)dihydrolipoyllysine <=> 3-Methylbutanoyl-CoA + Enzyme N6-(dihydrolipoyl)lysine. Reaction R04097. No gene is listed for this step.
4) Enzyme N6-(dihydrolipoyl)lysine <=> Enzyme N6-(lipoyl)lysine. Reaction R07618 (lpdA, KZJ38_33225), as in step 6 of module M00009.
5) From the product of step 3: 3-Methylbutanoyl-CoA <=> 3-Methylcrotonyl-CoA. 3-Methylbutanoyl-CoA + FAD <=> 3-Methylcrotonyl-CoA + FADH2 (R04095, EC 1.3.8.4, 1.3.8.7). Catalysed by acyl-CoA dehydrogenase: KZJ38_08445, KZJ38_29050; isovaleryl-CoA dehydrogenase: KZJ38_34800.
6) 3-Methylcrotonyl-CoA <=> 3-Methylglutaconyl-CoA. ATP + 3-Methylcrotonyl-CoA + HCO3- <=> ADP + Orthophosphate + 3-Methylglutaconyl-CoA (R04138, EC 6.4.1.4). Catalysed by 3-methylcrotonyl-CoA carboxylase alpha subunit: KZJ38_34785; 3-methylcrotonyl-CoA carboxylase beta subunit: KZJ38_34795.
7) 3-Methylglutaconyl-CoA <=> (S)-3-Hydroxy-3-methylglutaryl-CoA. (S)-3-Hydroxy-3-methylglutaryl-CoA <=> 3-Methylglutaconyl-CoA + H2O (R02085, EC 4.2.1.18). Catalysed by methylglutaconyl-CoA hydratase: KZJ38_34790.
8) (S)-3-Hydroxy-3-methylglutaryl-CoA <=> Acetoacetate. (S)-3-Hydroxy-3-methylglutaryl-CoA <=> Acetyl-CoA + Acetoacetate (R01360, EC 4.1.3.4). Catalysed by hydroxymethylglutaryl-CoA lyase: KZJ38_00110, KZJ38_22500, KZJ38_33880.

Thiamine biosynthesis, prokaryotes, AIR (+ DXP/glycine) => TMP/TPP (module M00895, partly present)
1) Sulfur-carrier protein <=> Adenylyl-[sulfur-carrier protein]. Reaction R07459. No gene is listed for this step.
2) Adenylyl-[sulfur-carrier protein] <=> Thiocarboxy-[sulfur-carrier protein]. Reaction R07461. No gene is listed for this step.
3) New starting compound: Glycine <=> Iminoglycine. Glycine + Oxygen <=> Iminoglycine + Hydrogen peroxide (R07463, EC 1.4.3.19). Catalysed by glycine oxidase: KZJ38_03240.
4) 1-Deoxy-D-xylulose 5-phosphate + Iminoglycine + Thiocarboxy-[sulfur-carrier protein] <=> 2-[(2R,5Z)-2-Carboxy-4-methylthiazol-5(2H)-ylidene]ethyl phosphate. 1-Deoxy-D-xylulose 5-phosphate + Iminoglycine + Thiocarboxy-[sulfur-carrier protein] <=> 2-[(2R,5Z)-2-Carboxy-4-methylthiazol-5(2H)-ylidene]ethyl phosphate + Sulfur-carrier protein + 2 H2O (R10247, EC 2.8.1.10). Catalysed by thiazole synthase: KZJ38_03250.
5) 2-[(2R,5Z)-2-Carboxy-4-methylthiazol-5(2H)-ylidene]ethyl phosphate <=> 2-(2-Carboxy-4-methylthiazol-5-yl)ethyl phosphate. Reaction R09977. No gene is listed for this step.
6) New starting compound: Aminoimidazole ribotide <=> 4-Amino-2-methyl-5-(phosphooxymethyl)pyrimidine. Aminoimidazole ribotide + S-Adenosyl-L-methionine <=> 4-Amino-2-methyl-5-(phosphooxymethyl)pyrimidine + 5'-Deoxyadenosine + L-Methionine + Formate + CO (R03472, EC 4.1.99.17). Catalysed by phosphomethylpyrimidine synthase: thiC (KZJ38_14535).
7) 4-Amino-2-methyl-5-(phosphooxymethyl)pyrimidine <=> 4-Amino-5-hydroxymethyl-2-methylpyrimidine diphosphate. ATP + 4-Amino-2-methyl-5-(phosphooxymethyl)pyrimidine <=> ADP + 4-Amino-5-hydroxymethyl-2-methylpyrimidine diphosphate (R04509, EC 2.7.4.7). Catalysed by hydroxymethylpyrimidine/phosphomethylpyrimidine kinase: thiD (KZJ38_13585), KZJ38_16350.
8) 4-Amino-5-hydroxymethyl-2-methylpyrimidine diphosphate + 2-(2-Carboxy-4-methylthiazol-5-yl)ethyl phosphate <=> Thiamin monophosphate. 4-Amino-5-hydroxymethyl-2-methylpyrimidine diphosphate + 2-(2-Carboxy-4-methylthiazol-5-yl)ethyl phosphate <=> Thiamin monophosphate + Diphosphate + CO2 (R10712, EC 2.5.1.3). Catalysed by thiamine-phosphate pyrophosphorylase: thiE (KZJ38_03255).
9) Thiamin monophosphate <=> Thiamin diphosphate. ATP + Thiamin monophosphate <=> ADP + Thiamin diphosphate (R00617, EC 2.7.4.16). Catalysed by thiamine-monophosphate kinase: thiL (KZJ38_04215).

Pyridoxal phosphate biosynthesis, erythrose-4P => pyridoxal-P (module M00124, partly present)
1) D-Erythrose 4-phosphate <=> 4-Phospho-D-erythronate. Reaction R01825. No gene is listed for this step.
2) 4-Phospho-D-erythronate <=> 2-Oxo-3-hydroxy-4-phosphobutanoate. Reaction R04210. No gene is listed for this step.
3) 2-Oxo-3-hydroxy-4-phosphobutanoate <=> O-Phospho-4-hydroxy-L-threonine. O-Phospho-4-hydroxy-L-threonine + 2-Oxoglutarate <=> 2-Oxo-3-hydroxy-4-phosphobutanoate + L-Glutamate (R05085, EC 2.6.1.52). Catalysed by phosphoserine aminotransferase: serC.
4) O-Phospho-4-hydroxy-L-threonine <=> 2-Amino-3-oxo-4-phosphonooxybutyrate. O-Phospho-4-hydroxy-L-threonine + NAD+ <=> 2-Amino-3-oxo-4-phosphonooxybutyrate + NADH + H+ (R05681, EC 1.1.1.262). Catalysed by 4-hydroxythreonine-4-phosphate dehydrogenase: KZJ38_19340, pdxA (KZJ38_20705).
5) 2-Amino-3-oxo-4-phosphonooxybutyrate <=> 3-Amino-2-oxopropyl phosphate. 2-Amino-3-oxo-4-phosphonooxybutyrate <=> 3-Amino-2-oxopropyl phosphate + CO2 (R07406, EC 1.1.1.262). Catalysed by 4-hydroxythreonine-4-phosphate dehydrogenase: KZJ38_19340, pdxA.
6) 3-Amino-2-oxopropyl phosphate <=> Pyridoxine phosphate. 3-Amino-2-oxopropyl phosphate + 1-Deoxy-D-xylulose 5-phosphate <=> Pyridoxine phosphate + Orthophosphate + 2 H2O (R05838, EC 2.6.99.2). Catalysed by pyridoxine 5-phosphate synthase: pdxJ (KZJ38_06970).
7) Pyridoxine phosphate <=> Pyridoxal phosphate. Pyridoxine phosphate + Oxygen <=> Hydrogen peroxide + Pyridoxal phosphate (R00278, EC 1.4.3.5). Catalysed by pyridoxamine 5'-phosphate oxidase: pdxH (KZJ38_19910).

Purine degradation, xanthine => urea (module M00546, partly present)
1) Xanthine <=> Urate. Reaction R02103 (KZJ38_27035, KZJ38_30140, KZJ38_31445, KZJ38_27030, KZJ38_30145, KZJ38_31440, xdhA, xdhB, KZJ38_27025, KZJ38_30150, KZJ38_31435), as in step 7 of module M00958.
2) Urate <=> 5-Hydroxyisourate. Reaction R02106 or R09514. No gene is listed for this step.
3) 5-Hydroxyisourate <=> 5-Hydroxy-2-oxo-4-ureido-2,5-dihydro-1H-imidazole-5-carboxylate. 5-Hydroxyisourate + H2O <=> 5-Hydroxy-2-oxo-4-ureido-2,5-dihydro-1H-imidazole-5-carboxylate (R06601, EC 3.5.2.17). Catalysed by 5-hydroxyisourate hydrolase: uraH (KZJ38_13235).
4) 5-Hydroxy-2-oxo-4-ureido-2,5-dihydro-1H-imidazole-5-carboxylate <=> (S)-Allantoin. 5-Hydroxy-2-oxo-4-ureido-2,5-dihydro-1H-imidazole-5-carboxylate <=> (S)-Allantoin + CO2 (R06604, EC 4.1.1.97). Catalysed by 2-oxo-4-hydroxy-4-carboxy-5-ureidoimidazoline decarboxylase: uraD (KZJ38_13255).
5) (S)-Allantoin <=> Allantoate. (S)-Allantoin + H2O <=> Allantoate (R02425, EC 3.5.2.5). Catalysed by allantoinase: puuE (KZJ38_13260).
6) Allantoate <=> Urea. Allantoate + H2O <=> (S)-Ureidoglycolate + Urea (R02422, EC 3.5.3.4). Catalysed by allantoicase: alc (KZJ38_04270), alc (KZJ38_13250).

Ascorbate biosynthesis, animals, glucose-1P => ascorbate (module M00129, partly present)
1) D-Glucose 1-phosphate <=> UDP-glucose. Reaction R00289 (galU), as in step 3 of module M00549.
2) UDP-glucose <=> UDP-glucuronate. UDP-glucose + H2O + 2 NAD+ <=> UDP-glucuronate + 2 NADH + 2 H+ (R00286, EC 1.1.1.22). Catalysed by UDPglucose 6-dehydrogenase: KZJ38_06475, KZJ38_10710.
3) UDP-glucuronate <=> beta-D-Glucuronoside. Reaction R01383. No gene is listed for this step.
4) beta-D-Glucuronoside <=> D-Glucuronate. Reaction R01478. No gene is listed for this step.
5) D-Glucuronate <=> L-Gulonate. L-Gulonate + NADP+ <=> D-Glucuronate + NADPH + H+ (R01481, EC 1.1.1.2). Catalysed by alcohol dehydrogenase (NADP+): KZJ38_23265.
6) L-Gulonate <=> L-Gulono-1,4-lactone. L-Gulono-1,4-lactone + H2O <=> L-Gulonate (R02933, EC 3.1.1.17). Catalysed by gluconolactonase: KZJ38_10940, KZJ38_24640, KZJ38_27060, KZJ38_27985, KZJ38_35550.
7) L-Gulono-1,4-lactone => Ascorbate. Reaction R03184 then R00647 or R10053. No gene is listed for this step.

Assimilatory sulfate reduction, sulfate => H2S (module M00176, partly present)
1) Sulfate <=> Adenylyl sulfate. ATP + Sulfate <=> Diphosphate + Adenylyl sulfate (R00529, EC 2.7.7.4). Catalysed by bifunctional enzyme CysN/CysC: cysC (KZJ38_01925); sulfate adenylyltransferase subunit 1: KZJ38_15705; sulfate adenylyltransferase subunit 2: cysD (KZJ38_15710).
2) Adenylyl sulfate <=> 3'-Phosphoadenylyl sulfate. ATP + Adenylyl sulfate <=> ADP + 3'-Phosphoadenylyl sulfate (R00509, EC 2.7.1.25). Catalysed by bifunctional enzyme CysN/CysC: cysC.
3) 3'-Phosphoadenylyl sulfate <=> Sulfite. Thioredoxin + 3'-Phosphoadenylyl sulfate <=> Thioredoxin disulfide + Sulfite + Adenosine 3',5'-bisphosphate (R02021, EC 1.8.4.8). Catalysed by phosphoadenosine phosphosulfate reductase: KZJ38_15715.
4) Sulfite <=> Hydrogen sulfide. Hydrogen sulfide + 3 NADP+ + 3 H2O <=> Sulfite + 3 NADPH + 3 H+ (R00858, EC 1.8.1.2). Catalysed by sulfite reductase (NADPH) hemoprotein beta-component: KZJ38_15725, KZJ38_28830.

Galacturonate degradation, bacteria, galacturonate => pyruvate + glyceraldehyde-3P (module M00631, partly present)
1) D-Galacturonate <=> D-Tagaturonate. Reaction R01983. No gene is listed for this step.
2) D-Tagaturonate <=> D-Altronate. D-Altronate + NAD+ <=> D-Tagaturonate + NADH + H+ (R02555, EC 1.1.1.58). Catalysed by tagaturonate reductase: KZJ38_25290.
3) D-Altronate <=> 2-Dehydro-3-deoxy-D-gluconate. D-Altronate <=> 2-Dehydro-3-deoxy-D-gluconate + H2O (R01540, EC 4.2.1.7). Catalysed by altronate dehydratase large subunit: KZJ38_22185.
4) 2-Dehydro-3-deoxy-D-gluconate <=> 2-Dehydro-3-deoxy-6-phospho-D-gluconate. ATP + 2-Dehydro-3-deoxy-D-gluconate <=> ADP + 2-Dehydro-3-deoxy-6-phospho-D-gluconate (R01541, EC 2.7.1.45). Catalysed by 2-dehydro-3-deoxygluconokinase: KZJ38_10235, KZJ38_25300.
5) 2-Dehydro-3-deoxy-6-phospho-D-gluconate <=> Pyruvate + D-Glyceraldehyde 3-phosphate. Reaction R05605 (eda), as in step 4 of module M00008.

Ketone body biosynthesis, acetyl-CoA => acetoacetate/3-hydroxybutyrate/acetone (module M00088, partly present)
1) Acetyl-CoA <=> Acetoacetyl-CoA. Reaction R00238 (KZJ38_00030, KZJ38_10205, KZJ38_10240, KZJ38_26465, KZJ38_20760), as in step 28 of module M00087.
2) Acetoacetyl-CoA + Acetyl-CoA <=> (S)-3-Hydroxy-3-methylglutaryl-CoA. Reaction R01978. No gene is listed for this step.
3) (S)-3-Hydroxy-3-methylglutaryl-CoA <=> Acetoacetate + Acetyl-CoA. Reaction R01360 (KZJ38_00110, KZJ38_22500, KZJ38_33880), as in step 8 of module M00036.
4) Acetoacetate <=> (R)-3-Hydroxybutanoate. (R)-3-Hydroxybutanoate + NAD+ <=> Acetoacetate + NADH + H+ (R01361, EC 1.1.1.30). Catalysed by 3-hydroxybutyrate dehydrogenase: KZJ38_04985, KZJ38_08595, KZJ38_33455.
5) From the product of step 3: Acetoacetate <=> Acetone. Acetoacetate <=> Acetone + CO2 (R01366, EC 4.1.1.4). Catalysed by acetoacetate decarboxylase: KZJ38_25620, KZJ38_33460.

CDP-Abe biosynthesis, Glc-1P => CDP-Abe (module M01030, partly present)
1) D-Glucose 1-phosphate <=> CDP-glucose. CTP + D-Glucose 1-phosphate <=> Diphosphate + CDP-glucose (R00956, EC 2.7.7.33). Catalysed by glucose-1-phosphate cytidylyltransferase: rfbF (KZJ38_16245).
2) CDP-glucose <=> CDP-4-dehydro-6-deoxy-D-glucose. CDP-glucose <=> CDP-4-dehydro-6-deoxy-D-glucose + H2O (R02426, EC 4.2.1.45). Catalysed by CDP-glucose 4,6-dehydratase: rfbG (KZJ38_16260).
3) CDP-4-dehydro-6-deoxy-D-glucose <=> CDP-4-dehydro-3,6-dideoxy-D-glucose. CDP-4-dehydro-3,6-dideoxy-D-glucose + NAD+ + H2O <=> CDP-4-dehydro-6-deoxy-D-glucose + NADH + H+ (R03391, EC 1.17.1.1). Catalysed by CDP-4-dehydro-6-deoxyglucose reductase, E3: KZJ38_19490. Alternatively: CDP-4-dehydro-3,6-dideoxy-D-glucose + NADP+ + H2O <=> CDP-4-dehydro-6-deoxy-D-glucose + NADPH + H+ (R03392, EC 1.17.1.1). Catalysed by CDP-4-dehydro-6-deoxyglucose reductase, E3: KZJ38_19490.
4) CDP-4-dehydro-3,6-dideoxy-D-glucose <=> CDP-abequose. Reaction R08711. No gene is listed for this step.

Methionine degradation (module M00035, partly present)
1) L-Methionine <=> S-Adenosyl-L-methionine. Reaction R00177 (metK), as in step 1 of module M00034.
2) S-Adenosyl-L-methionine <=> S-Adenosyl-L-homocysteine. S-Adenosyl-L-methionine + DNA cytosine <=> S-Adenosyl-L-homocysteine + 5-Methylcytosine in DNA (R04858, EC 2.1.1.37). Catalysed by DNA (cytosine-5)-methyltransferase 1: dcm (KZJ38_15215).
3) S-Adenosyl-L-homocysteine <=> L-Homocysteine. S-Adenosyl-L-homocysteine + H2O <=> Adenosine + L-Homocysteine (R00192, EC 3.13.2.1). Catalysed by adenosylhomocysteinase: ahcY (KZJ38_02300).
4) L-Serine + L-Homocysteine <=> L-Cystathionine. Reaction R01290. No gene is listed for this step.

Polyamine biosynthesis, arginine => agmatine => putrescine => spermidine (module M00133, partly present)
1) L-Arginine <=> Agmatine. L-Arginine <=> Agmatine + CO2 (R00566, EC 4.1.1.19). Catalysed by arginine decarboxylase: KZJ38_15425.
2) Agmatine <=> Putrescine. Agmatine + H2O <=> Putrescine + Urea (R01157, EC 3.5.3.11). Catalysed by agmatinase: KZJ38_27895.
3) New starting compound: S-Adenosyl-L-methionine <=> S-Adenosylmethioninamine. Reaction R00178. No gene is listed for this step.
4) S-Adenosylmethioninamine + Putrescine <=> Spermidine. Reaction R01920 (speE), as in step 3 of module M00034.

C1-unit interconversion, prokaryotes (module M00140, partly present)
1) Tetrahydrofolate <=> 5,10-Methylenetetrahydrofolate. Reaction R00945 (KZJ38_05120), as in step 6 of module M00532.
